EMBL GEMs Acetomicrobium hydrogeniformans ATCC BAA 1850: Pyruvate metabolism
Organism: Acetomicrobium hydrogeniformans ATCC BAA 1850
7 reactions and 6 genes.
The model file names no subsystems; reactions are grouped by the subsystem or pathway that their identifiers have in BiGG, VMH, KEGG or MetaCyc, so a group may be only a fragment of its pathway.

reaction | equation | compartment | EC | gene rule | PMID
Acetate kinase | Acetate + ATP ⇌ Acetyl phosphate + ADP | cytosol | 2.7.2.15 | WP_040348112.1 | -
Phosphotransacetylase | Acetyl-CoA + Phosphate ⇌ Acetyl phosphate + Coenzyme A | cytosol | 2.3.1.8 | WP_057940684.1 | -
Alcohol dehydrogenase (ethanol) | Ethanol + Nicotinamide adenine dinucleotide ⇌ Acetaldehyde + H+ + Nicotinamide adenine dinucleotide - reduced | cytosol | 1.1.1.71 | WP_009200650.1 | -
Lactate racemase | L-Lactate ⇌ D-Lactate | cytosol | 5.1.2.1 | WP_009200582.1 | -
D-Lactaldehyde NAD+ oxidoreductase (glutathione-formylating) | Reduced glutathione + D-Lactaldehyde + Nicotinamide adenine dinucleotide ⇌ H+ + (R)-S-Lactoylglutathione + Nicotinamide adenine dinucleotide - reduced | cytosol | - | - | -
Oxaloacetate decarboxylase | H+ + Oxaloacetate → CO2 + Pyruvate | cytosol | 4.1.1.3 | WP_057940897.1 | -
Pyruvate synthase | Coenzyme A + 2 Flavodoxin semi oxidized + Pyruvate → Acetyl-CoA + CO2 + 2 Flavodoxin reduced + H+ | cytosol | - | WP_057940660.1 | -